Cardiolipin Biosynthesis CL(i-12:0/i-18:0/i-15:0/a-25:0)[rac] (SMP0523143)

Organism: Mus musculus
Category: Metabolite Pathway / Metabolic

Description
Cardiolipin (CL) is an important component of the inner mitochondrial membrane where it constitutes about 20% of the total lipid composition. It is essential for the optimal function of numerous enzymes that are involved in mitochondrial energy metabolism (Wikipedia). Cardiolipin biosynthesis occurs mainly in the mitochondria, but there also exists an alternative synthesis route for CDP-diacylglycerol that takes place in the endoplasmic reticulum. This second route may supplement this pathway. All membrane-localized enzymes are coloured dark green in the image. First, dihydroxyacetone phosphate (or glycerone phosphate) from glycolysis is used by the cytosolic enzyme glycerol-3-phosphate dehydrogenase [NAD(+)] to synthesize sn-glycerol 3-phosphate. Second, the mitochondrial outer membrane enzyme glycerol-3-phosphate acyltransferase esterifies an acyl-group to the sn-1 position of sn-glycerol 3-phosphate to form 1-acyl-sn-glycerol 3-phosphate (lysophosphatidic acid or LPA). Third, the enzyme 1-acyl-sn-glycerol-3-phosphate acyltransferase converts LPA into phosphatidic acid (PA or 1,2-diacyl-sn-glycerol 3-phosphate) by esterifying an acyl-group to the sn-2 position of the glycerol backbone. PA is then transferred to the inner mitochondrial membrane to continue cardiolipin synthesis. Fourth, magnesium-dependent phosphatidate cytidylyltransferase catalyzes the conversion of PA into CDP-diacylglycerol. Fifth, CDP-diacylglycerol--glycerol-3-phosphate 3-phosphatidyltransferase synthesizes phosphatidylglycerophosphate (PGP). Sixth, phosphatidylglycerophosphatase and protein-tyrosine phosphatase dephosphorylates PGP to form phosphatidylglycerol (PG). Last, cardiolipin synthase catalyzes the synthesis of cardiolipin by transferring a phosphatidyl group from a second CDP-diacylglycerol to PG. It requires a divalent metal cation cofactor.

Reactions among these elements
1. Dihydroxyacetone phosphate + NADH => Glycerol 3-phosphate + NAD; catalysed by Glycerol-3-phosphate dehydrogenase [NAD(+)], cytoplasmic (Gpd1)
2. Isododecanoyl-CoA + Glycerol 3-phosphate => Coenzyme A + LysoPA(i-12:0/0:0); catalysed by Glycerol-3-phosphate acyltransferase
3. LysoPA(i-12:0/0:0) + Isooctadecanoyl-CoA => PA(i-12:0/i-18:0) + Coenzyme A; catalysed by 1-Acyl-sn-glycerol-3-phosphate acyltransferase epsilon
4. Cytidine triphosphate + PA(i-12:0/i-18:0) => Pyrophosphate + CDP-DG(i-12:0/i-18:0); catalysed by Phosphatidate cytidylyltransferase 2
5. CDP-DG(i-12:0/i-18:0) + Glycerol 3-phosphate => PGP(i-12:0/i-18:0) + Cytidine monophosphate; catalysed by CDP-diacylglycerol--glycerol-3-phosphate 3-phosphatidyltransferase, mitochondrial

Proteins
Glycerol-3-phosphate dehydrogenase [NAD(+)], cytoplasmic (Gpd1, P13707); Glycerol-3-phosphate dehydrogenase [NAD(+)], cytoplasmic (Gpd1, Q5DTS5); 1-Acyl-sn-glycerol-3-phosphate acyltransferase epsilon (Agpat5, Q9D1E8); 1-acyl-sn-glycerol-3-phosphate acyltransferase epsilon (Agpat5, Q8CGN6); Phosphatidate cytidylyltransferase 2 (Cds2, Q99L43); Phosphatidate cytidylyltransferase 2 (Cds2, Q6NSU1); CDP-diacylglycerol--glycerol-3-phosphate 3-phosphatidyltransferase, mitochondrial (Pgs1, Q8BHF7); CDP-diacylglycerol--glycerol-3-phosphate 3-phosphatidyltransferase, mitochondrial (Pgs1, Q8R4R7); Phosphatidylglycerophosphatase and protein-tyrosine phosphatase 1 (Ptpmt1, Q66GT5); Phosphatidylglycerophosphatase and protein-tyrosine phosphatase 1 (Ptpmt1, Q9D622); Glycerol-3-phosphate acyltransferase; Cardiolipin synthase

Genes in the diagram
Gpam, Crls1

Metabolites
CDP-DG(i-12:0/i-18:0); CDP-DG(i-15:0/a-25:0); Coenzyme A; Cytidine monophosphate; Cytidine triphosphate; Dihydroxyacetone phosphate; Glycerol 3-phosphate; Hydrogen Ion; Isododecanoyl-CoA; Isooctadecanoyl-CoA; LysoPA(i-12:0/0:0); NAD; NADH; PA(i-12:0/i-18:0); PG(16:0/16:0); PGP(i-12:0/i-18:0); Phosphate; Pyrophosphate; Water

References
PMID 3027100, PMID 3755721, PMID 3015943, PMID 1721057, PMID 16682971, PMID 16141072